One subsystem of Path2Models BMID000000140545, a genome-scale metabolic model of Haloferax volcanii (strain ATCC 29605 / DSM 3757 / JCM 8879 / NBRC 14742 / NCIMB 2012 / VKM B-1768 / DS2): 4 reactions and 5 genes.
The model assigns no subsystems; reactions are grouped by the KEGG pathway of their KEGG reaction, so a group may be only a fragment of its pathway. Arrows are two-way because the pipeline did not curate directions.

1. R07763, EC 1.1.1.100
   H(+) + 3-Oxostearoyl-[acp] + NADPH <=> 3-Hydroxyoctadecanoyl-[acp] + NADP(+)  (intracellular)
   Genes: HVO_RS06130 or HVO_RS03175

2. R07759, EC 1.1.1.-, 1.1.1.211, 1.1.1.330
   H(+) + 3-oxooctadecanoyl-CoA(4-) + NADPH <=> 3-hydroxyoctadecanoyl-CoA(4-) + NADP(+)  (intracellular)
   Genes: HVO_RS06130 or HVO_RS03175

3. R07760, EC 4.2.1.-, 4.2.1.134, 4.2.1.17, 4.2.1.74
   H2O + trans-2-octadecenoyl-CoA(4-) <=> 3-hydroxyoctadecanoyl-CoA(4-)  (intracellular)

4. Palmitoyl-CoA hydrolase, EC 3.1.2.2, 3.1.2.22
   H2O + palmitoyl-CoA <=> H(+) + palmitate + CoA  (intracellular)
   Genes: HVO_RS13885 or MetaCyc_GCOK_34_MONOMER or MetaCyc_GCOK_1553_MONOMER

Genes: HVO_RS06130, HVO_RS03175, HVO_RS13885, MetaCyc_GCOK_34_MONOMER, MetaCyc_GCOK_1553_MONOMER

Subsystem: Biosynthesis of unsaturated fatty acids